Squalene and cholesterol synthesis in Lactobacillus plantarum WCFS1
Subsystem of AGORA2 Lactobacillus plantarum WCFS1, a genome-scale metabolic model of Lactobacillus plantarum WCFS1, version 2.01. It holds 5 reactions and 5 genes.
Reactions are grouped by the subsystem they have in other AGORA2 strains.

- CoA + H+ + Hydroxymethylglutaryl-CoA ⇌ Acetoacetyl-CoA + Acetyl-CoA + H2O in the cytoplasm. Hydroxymethylglutaryl CoA synthase (EC 2.3.3.10), encoded by 220668.9.peg.1752. MetaNetX MNXR100660.
- ATP + (R)-mevalonate → (R)-5-phosphonatomevalonate(3-) + ADP + H+ in the cytoplasm. Mevalonate Kinase (ATP) Cytosol, encoded by 220668.9.peg.1464. MetaNetX MNXR3507.
- (R)-5-phosphonatomevalonate(3-) + ATP → (R)-5-Diphosphomevalonate + ADP in the cytoplasm. Phosphomevalonate Kinase, Cytosol, encoded by 220668.9.peg.1462. MetaNetX MNXR69766.
- (R)-5-Diphosphomevalonate + ATP → ADP + CO2 + Isopentenyl diphosphate + phosphate in the cytoplasm. Diphosphomevalonate Decarboxylase, Cytosol, encoded by 220668.9.peg.1463. MetaNetX MNXR68753.
- Isopentenyl diphosphate ⇌ Dimethylallyl diphosphate in the cytoplasm. Isopentenyl-Diphosphate D-Isomerase (EC 5.3.3.2), encoded by 220668.9.peg.1461. Rhea 23287; KEGG R01123; MetaNetX MNXR100796.